workspaceWorkingMsiModel25Aug (franciscozorrilla/Chalmers-iGEM2018): Longevity regulating pathway - multiple species
Organism: an organism or community that the file does not name
4 reactions and 10 genes.

reaction | equation | compartment | EC | gene rule | PMID
r_0147: adenylate cyclase | ATP → 3',5'-cyclic AMP + diphosphate | system | 4.6.1.1 | KQC42978.1 | -
r_0255: catalase | 2 hydrogen peroxide → 2 H2O + oxygen | system | 1.11.1.6 | KQC43801.1 or KQC44730.1 | -
r_0767: NAD nucleosidase nuclear | H2O + NAD → ADP-ribose + H+ + nicotinamide | system | 3.5.1.- | KQC40608.1 or KQC41114.1 or KQC41200.1 or KQC44786.1 or KQC44999.1 or KQC45821.1 | -
r_0781: nicotinamidase | H2O + nicotinamide → ammonium + nicotinate | system | 3.5.1.19 | KQC43913.1 | -